One subsystem of 947_or_mb1_mdr_rdr_dp_mb2_lib_bz_fix (JorgeAEP/JorgeEspejel_MasterThesis), a genome-scale metabolic model of an organism or community that the file does not name: 6 reactions and 4 genes.
The model file names no subsystems; reactions are grouped by the subsystem or pathway that their identifiers have in BiGG, VMH, KEGG or MetaCyc, so a group may be only a fragment of its pathway.

- AMP + Inorganic triphosphate ⇌ ADP + Diphosphate in the cytosol. Adenylate kinase (Inorganic triphosphate) (EC 2.7.4.3), encoded by BCAAOG_00386. MetaNetX MNXR95451.
- ATP + Ammonium + UTP → ADP + CTP + 2 H+ + Phosphate in the cytosol. CTP synthase  NH3 (EC 6.3.4.2), encoded by BCAAOG_03332. Rhea 16597, 16598; KEGG R00571; MetaNetX MNXR96944.
- ATP + Deoxyribose → 2-Deoxy-D-ribose 5-phosphate + ADP + H+ in the cytosol. Deoxyribokinase, no gene assigned.
- ATP + L-Glutamate + TRNA (Glu) → AMP + L-Glutamyl-tRNA(Glu) + Diphosphate in the cytosol. Glutamyl-tRNA synthetase, encoded by BCAAOG_01526.
- 5-Methylcytosine + H2O + H+ → Ammonium + Thymine in the cytosol. 5-Methylcytosine aminohydrolase (EC 3.5.4.1), encoded by BCAAOG_01345. Rhea 30759, 30760; KEGG R01411; MetaNetX MNXR101425.
- Deoxyinosine + Phosphate ⇌ 2-Deoxy-D-ribose 1-phosphate + Hypoxanthine in the cytosol. Purine-nucleoside phosphorylase (Deoxyinosine), no gene assigned.

Subsystem: Nucleotide Metabolism